modelPP_EST (edkerk/pcSecYeastSpecies): Reactions with no subsystem (part 107 of 129)
Organism: Komagataella phaffii GS115
18090 reactions and 849 genes.

reaction | equation | compartment | EC | gene rule | PMID
r_PAS_chr4_0255_peptide_translation | 462 H2O + 231 ATP + 231 GTP + L-Tyrosyl-tRNA(Tyr) + 12 L-Alanyl-tRNA(Ala) + 5 L-Arginyl-tRNA(Arg) + 6 L-Asparaginyl-tRNA(Asn) + 4 L-Glutaminyl-tRNA(Gln) + 3 Glycyl-tRNA(Gly) + 4 L-Histidyl-tRNA(His) + 4 L-Isoleucyl-tRNA(Ile) + 12 L-Leucyl-tRNA(Leu) + 16 L-Lysine-tRNA (Lys) + 2 L-Methionyl-tRNA (Met) + 3 L-Phenylalanyl-tRNA(Phe) + 2 L-Prolyl-tRNA(Pro) + 6 L-Seryl-tRNA(Ser) + 4 L-Threonyl-tRNA(Thr) + L-Tryptophanyl-tRNA(Trp) + 6 L-Valyl-tRNA(Val) + 8 L-Aspartyl-tRNA(Asp) + 16 L-Glutamyl-tRNA(Glu) → 462 H+ + 462 Phosphate + 231 ADP + 231 GDP + tRNA(Tyr) + 12 tRNA(Ala) + 5 tRNA(Arg) + 6 tRNA(Asn) + 4 tRNA(Gln) + 3 tRNA(Gly) + 4 tRNA(His) + 4 tRNA(Ile) + 12 tRNA(Leu) + 16 tRNA(Lys) + 2 tRNA(Met) + 3 tRNA(Phe) + 2 tRNA(Pro) + 6 tRNA(Ser) + 4 tRNA(Thr) + tRNA(Trp) + 6 tRNA(Val) + 8 tRNA(Asp) + 16 tRNA (Glu) + PAS_chr4_0255_peptide | cytoplasm | - | - | -
r_PAS_chr4_0259_peptide_translation | 1982 H2O + 991 ATP + 991 GTP + 13 L-Tyrosyl-tRNA(Tyr) + 36 L-Alanyl-tRNA(Ala) + 22 L-Arginyl-tRNA(Arg) + 20 L-Asparaginyl-tRNA(Asn) + 7 L-Cysteinyl-tRNA(Cys) + 18 L-Glutaminyl-tRNA(Gln) + 30 Glycyl-tRNA(Gly) + 23 L-Histidyl-tRNA(His) + 36 L-Isoleucyl-tRNA(Ile) + 36 L-Leucyl-tRNA(Leu) + 33 L-Lysine-tRNA (Lys) + 11 L-Methionyl-tRNA (Met) + 26 L-Phenylalanyl-tRNA(Phe) + 19 L-Prolyl-tRNA(Pro) + 37 L-Seryl-tRNA(Ser) + 31 L-Threonyl-tRNA(Thr) + 16 L-Tryptophanyl-tRNA(Trp) + 36 L-Valyl-tRNA(Val) + 21 L-Aspartyl-tRNA(Asp) + 24 L-Glutamyl-tRNA(Glu) → 1982 H+ + 1982 Phosphate + 991 ADP + 991 GDP + 13 tRNA(Tyr) + 36 tRNA(Ala) + 22 tRNA(Arg) + 20 tRNA(Asn) + 7 tRNA(Cys) + 18 tRNA(Gln) + 30 tRNA(Gly) + 23 tRNA(His) + 36 tRNA(Ile) + 36 tRNA(Leu) + 33 tRNA(Lys) + 11 tRNA(Met) + 26 tRNA(Phe) + 19 tRNA(Pro) + 37 tRNA(Ser) + 31 tRNA(Thr) + 16 tRNA(Trp) + 36 tRNA(Val) + 21 tRNA(Asp) + 24 tRNA (Glu) + PAS_chr4_0259_peptide | cytoplasm | - | - | -
r_PAS_chr4_0264_peptide_translation | 986 H2O + 493 ATP + 493 GTP + 8 L-Tyrosyl-tRNA(Tyr) + 21 L-Alanyl-tRNA(Ala) + 8 L-Arginyl-tRNA(Arg) + 8 L-Asparaginyl-tRNA(Asn) + 7 L-Cysteinyl-tRNA(Cys) + 8 L-Glutaminyl-tRNA(Gln) + 17 Glycyl-tRNA(Gly) + 4 L-Histidyl-tRNA(His) + 7 L-Isoleucyl-tRNA(Ile) + 30 L-Leucyl-tRNA(Leu) + 11 L-Lysine-tRNA (Lys) + 5 L-Methionyl-tRNA (Met) + 20 L-Phenylalanyl-tRNA(Phe) + 6 L-Prolyl-tRNA(Pro) + 24 L-Seryl-tRNA(Ser) + 9 L-Threonyl-tRNA(Thr) + 9 L-Tryptophanyl-tRNA(Trp) + 25 L-Valyl-tRNA(Val) + 5 L-Aspartyl-tRNA(Asp) + 14 L-Glutamyl-tRNA(Glu) → 986 H+ + 986 Phosphate + 493 ADP + 493 GDP + 8 tRNA(Tyr) + 21 tRNA(Ala) + 8 tRNA(Arg) + 8 tRNA(Asn) + 7 tRNA(Cys) + 8 tRNA(Gln) + 17 tRNA(Gly) + 4 tRNA(His) + 7 tRNA(Ile) + 30 tRNA(Leu) + 11 tRNA(Lys) + 5 tRNA(Met) + 20 tRNA(Phe) + 6 tRNA(Pro) + 24 tRNA(Ser) + 9 tRNA(Thr) + 9 tRNA(Trp) + 25 tRNA(Val) + 5 tRNA(Asp) + 14 tRNA (Glu) + PAS_chr4_0264_peptide | cytoplasm | - | - | -
r_PAS_chr4_0266_peptide_translation | 2014 H2O + 1007 ATP + 1007 GTP + 24 L-Tyrosyl-tRNA(Tyr) + 28 L-Alanyl-tRNA(Ala) + 31 L-Arginyl-tRNA(Arg) + 22 L-Asparaginyl-tRNA(Asn) + 7 L-Cysteinyl-tRNA(Cys) + 22 L-Glutaminyl-tRNA(Gln) + 27 Glycyl-tRNA(Gly) + 17 L-Histidyl-tRNA(His) + 25 L-Isoleucyl-tRNA(Ile) + 40 L-Leucyl-tRNA(Leu) + 36 L-Lysine-tRNA (Lys) + 16 L-Methionyl-tRNA (Met) + 20 L-Phenylalanyl-tRNA(Phe) + 21 L-Prolyl-tRNA(Pro) + 30 L-Seryl-tRNA(Ser) + 29 L-Threonyl-tRNA(Thr) + 4 L-Tryptophanyl-tRNA(Trp) + 36 L-Valyl-tRNA(Val) + 28 L-Aspartyl-tRNA(Asp) + 40 L-Glutamyl-tRNA(Glu) → 2014 H+ + 2014 Phosphate + 1007 ADP + 1007 GDP + 24 tRNA(Tyr) + 28 tRNA(Ala) + 31 tRNA(Arg) + 22 tRNA(Asn) + 7 tRNA(Cys) + 22 tRNA(Gln) + 27 tRNA(Gly) + 17 tRNA(His) + 25 tRNA(Ile) + 40 tRNA(Leu) + 36 tRNA(Lys) + 16 tRNA(Met) + 20 tRNA(Phe) + 21 tRNA(Pro) + 30 tRNA(Ser) + 29 tRNA(Thr) + 4 tRNA(Trp) + 36 tRNA(Val) + 28 tRNA(Asp) + 40 tRNA (Glu) + PAS_chr4_0266_peptide | cytoplasm | - | - | -
r_PAS_chr4_0269_peptide_translation | 3746 H2O + 1873 ATP + 1873 GTP + 14 L-Tyrosyl-tRNA(Tyr) + 37 L-Alanyl-tRNA(Ala) + 47 L-Arginyl-tRNA(Arg) + 47 L-Asparaginyl-tRNA(Asn) + 8 L-Cysteinyl-tRNA(Cys) + 50 L-Glutaminyl-tRNA(Gln) + 41 Glycyl-tRNA(Gly) + 12 L-Histidyl-tRNA(His) + 49 L-Isoleucyl-tRNA(Ile) + 101 L-Leucyl-tRNA(Leu) + 86 L-Lysine-tRNA (Lys) + 15 L-Methionyl-tRNA (Met) + 38 L-Phenylalanyl-tRNA(Phe) + 21 L-Prolyl-tRNA(Pro) + 80 L-Seryl-tRNA(Ser) + 49 L-Threonyl-tRNA(Thr) + 6 L-Tryptophanyl-tRNA(Trp) + 52 L-Valyl-tRNA(Val) + 83 L-Aspartyl-tRNA(Asp) + 100 L-Glutamyl-tRNA(Glu) → 3746 H+ + 3746 Phosphate + 1873 ADP + 1873 GDP + 14 tRNA(Tyr) + 37 tRNA(Ala) + 47 tRNA(Arg) + 47 tRNA(Asn) + 8 tRNA(Cys) + 50 tRNA(Gln) + 41 tRNA(Gly) + 12 tRNA(His) + 49 tRNA(Ile) + 101 tRNA(Leu) + 86 tRNA(Lys) + 15 tRNA(Met) + 38 tRNA(Phe) + 21 tRNA(Pro) + 80 tRNA(Ser) + 49 tRNA(Thr) + 6 tRNA(Trp) + 52 tRNA(Val) + 83 tRNA(Asp) + 100 tRNA (Glu) + PAS_chr4_0269_peptide | cytoplasm | - | - | -
r_PAS_chr4_0272_peptide_translation | 2302 H2O + 1151 ATP + 1151 GTP + 13 L-Tyrosyl-tRNA(Tyr) + 52 L-Alanyl-tRNA(Ala) + 33 L-Arginyl-tRNA(Arg) + 26 L-Asparaginyl-tRNA(Asn) + 5 L-Cysteinyl-tRNA(Cys) + 14 L-Glutaminyl-tRNA(Gln) + 46 Glycyl-tRNA(Gly) + 10 L-Histidyl-tRNA(His) + 38 L-Isoleucyl-tRNA(Ile) + 56 L-Leucyl-tRNA(Leu) + 35 L-Lysine-tRNA (Lys) + 11 L-Methionyl-tRNA (Met) + 24 L-Phenylalanyl-tRNA(Phe) + 26 L-Prolyl-tRNA(Pro) + 37 L-Seryl-tRNA(Ser) + 29 L-Threonyl-tRNA(Thr) + 5 L-Tryptophanyl-tRNA(Trp) + 37 L-Valyl-tRNA(Val) + 38 L-Aspartyl-tRNA(Asp) + 40 L-Glutamyl-tRNA(Glu) → 2302 H+ + 2302 Phosphate + 1151 ADP + 1151 GDP + 13 tRNA(Tyr) + 52 tRNA(Ala) + 33 tRNA(Arg) + 26 tRNA(Asn) + 5 tRNA(Cys) + 14 tRNA(Gln) + 46 tRNA(Gly) + 10 tRNA(His) + 38 tRNA(Ile) + 56 tRNA(Leu) + 35 tRNA(Lys) + 11 tRNA(Met) + 24 tRNA(Phe) + 26 tRNA(Pro) + 37 tRNA(Ser) + 29 tRNA(Thr) + 5 tRNA(Trp) + 37 tRNA(Val) + 38 tRNA(Asp) + 40 tRNA (Glu) + PAS_chr4_0272_peptide | cytoplasm | - | - | -
r_PAS_chr4_0276_peptide_translation | 1990 H2O + 995 ATP + 995 GTP + 14 L-Tyrosyl-tRNA(Tyr) + 31 L-Alanyl-tRNA(Ala) + 22 L-Arginyl-tRNA(Arg) + 22 L-Asparaginyl-tRNA(Asn) + 25 L-Glutaminyl-tRNA(Gln) + 30 Glycyl-tRNA(Gly) + 12 L-Histidyl-tRNA(His) + 24 L-Isoleucyl-tRNA(Ile) + 55 L-Leucyl-tRNA(Leu) + 41 L-Lysine-tRNA (Lys) + 15 L-Methionyl-tRNA (Met) + 27 L-Phenylalanyl-tRNA(Phe) + 22 L-Prolyl-tRNA(Pro) + 29 L-Seryl-tRNA(Ser) + 23 L-Threonyl-tRNA(Thr) + 8 L-Tryptophanyl-tRNA(Trp) + 27 L-Valyl-tRNA(Val) + 36 L-Aspartyl-tRNA(Asp) + 34 L-Glutamyl-tRNA(Glu) → 1990 H+ + 1990 Phosphate + 995 ADP + 995 GDP + 14 tRNA(Tyr) + 31 tRNA(Ala) + 22 tRNA(Arg) + 22 tRNA(Asn) + 25 tRNA(Gln) + 30 tRNA(Gly) + 12 tRNA(His) + 24 tRNA(Ile) + 55 tRNA(Leu) + 41 tRNA(Lys) + 15 tRNA(Met) + 27 tRNA(Phe) + 22 tRNA(Pro) + 29 tRNA(Ser) + 23 tRNA(Thr) + 8 tRNA(Trp) + 27 tRNA(Val) + 36 tRNA(Asp) + 34 tRNA (Glu) + PAS_chr4_0276_peptide | cytoplasm | - | - | -
r_PAS_chr4_0280_peptide_translation | 966 H2O + 483 ATP + 483 GTP + 10 L-Tyrosyl-tRNA(Tyr) + 15 L-Alanyl-tRNA(Ala) + 9 L-Arginyl-tRNA(Arg) + 9 L-Asparaginyl-tRNA(Asn) + 6 L-Cysteinyl-tRNA(Cys) + 9 L-Glutaminyl-tRNA(Gln) + 14 Glycyl-tRNA(Gly) + 5 L-Histidyl-tRNA(His) + 18 L-Isoleucyl-tRNA(Ile) + 21 L-Leucyl-tRNA(Leu) + 15 L-Lysine-tRNA (Lys) + 9 L-Methionyl-tRNA (Met) + 5 L-Phenylalanyl-tRNA(Phe) + 10 L-Prolyl-tRNA(Pro) + 18 L-Seryl-tRNA(Ser) + 16 L-Threonyl-tRNA(Thr) + 3 L-Tryptophanyl-tRNA(Trp) + 18 L-Valyl-tRNA(Val) + 11 L-Aspartyl-tRNA(Asp) + 20 L-Glutamyl-tRNA(Glu) → 966 H+ + 966 Phosphate + 483 ADP + 483 GDP + 10 tRNA(Tyr) + 15 tRNA(Ala) + 9 tRNA(Arg) + 9 tRNA(Asn) + 6 tRNA(Cys) + 9 tRNA(Gln) + 14 tRNA(Gly) + 5 tRNA(His) + 18 tRNA(Ile) + 21 tRNA(Leu) + 15 tRNA(Lys) + 9 tRNA(Met) + 5 tRNA(Phe) + 10 tRNA(Pro) + 18 tRNA(Ser) + 16 tRNA(Thr) + 3 tRNA(Trp) + 18 tRNA(Val) + 11 tRNA(Asp) + 20 tRNA (Glu) + PAS_chr4_0280_peptide | cytoplasm | - | - | -
r_PAS_chr4_0283_peptide_translation | 774 H2O + 387 ATP + 387 GTP + 15 L-Tyrosyl-tRNA(Tyr) + 12 L-Alanyl-tRNA(Ala) + 9 L-Arginyl-tRNA(Arg) + 10 L-Asparaginyl-tRNA(Asn) + 6 L-Glutaminyl-tRNA(Gln) + 11 Glycyl-tRNA(Gly) + 2 L-Histidyl-tRNA(His) + 8 L-Isoleucyl-tRNA(Ile) + 15 L-Leucyl-tRNA(Leu) + 14 L-Lysine-tRNA (Lys) + 6 L-Methionyl-tRNA (Met) + 11 L-Phenylalanyl-tRNA(Phe) + 13 L-Prolyl-tRNA(Pro) + 16 L-Seryl-tRNA(Ser) + 10 L-Threonyl-tRNA(Thr) + 4 L-Tryptophanyl-tRNA(Trp) + 9 L-Valyl-tRNA(Val) + 10 L-Aspartyl-tRNA(Asp) + 12 L-Glutamyl-tRNA(Glu) → 774 H+ + 774 Phosphate + 387 ADP + 387 GDP + 15 tRNA(Tyr) + 12 tRNA(Ala) + 9 tRNA(Arg) + 10 tRNA(Asn) + 6 tRNA(Gln) + 11 tRNA(Gly) + 2 tRNA(His) + 8 tRNA(Ile) + 15 tRNA(Leu) + 14 tRNA(Lys) + 6 tRNA(Met) + 11 tRNA(Phe) + 13 tRNA(Pro) + 16 tRNA(Ser) + 10 tRNA(Thr) + 4 tRNA(Trp) + 9 tRNA(Val) + 10 tRNA(Asp) + 12 tRNA (Glu) + PAS_chr4_0283_peptide | cytoplasm | - | - | -
r_PAS_chr4_0284_peptide_translation | 414 H2O + 207 ATP + 207 GTP + 2 L-Tyrosyl-tRNA(Tyr) + 12 L-Alanyl-tRNA(Ala) + L-Arginyl-tRNA(Arg) + 3 L-Asparaginyl-tRNA(Asn) + 2 L-Cysteinyl-tRNA(Cys) + 4 L-Glutaminyl-tRNA(Gln) + 4 Glycyl-tRNA(Gly) + 7 L-Isoleucyl-tRNA(Ile) + 5 L-Leucyl-tRNA(Leu) + 9 L-Lysine-tRNA (Lys) + 4 L-Methionyl-tRNA (Met) + 9 L-Phenylalanyl-tRNA(Phe) + 3 L-Prolyl-tRNA(Pro) + 6 L-Seryl-tRNA(Ser) + 6 L-Threonyl-tRNA(Thr) + L-Tryptophanyl-tRNA(Trp) + 12 L-Valyl-tRNA(Val) + 5 L-Aspartyl-tRNA(Asp) + 8 L-Glutamyl-tRNA(Glu) → 414 H+ + 414 Phosphate + 207 ADP + 207 GDP + 2 tRNA(Tyr) + 12 tRNA(Ala) + tRNA(Arg) + 3 tRNA(Asn) + 2 tRNA(Cys) + 4 tRNA(Gln) + 4 tRNA(Gly) + 7 tRNA(Ile) + 5 tRNA(Leu) + 9 tRNA(Lys) + 4 tRNA(Met) + 9 tRNA(Phe) + 3 tRNA(Pro) + 6 tRNA(Ser) + 6 tRNA(Thr) + tRNA(Trp) + 12 tRNA(Val) + 5 tRNA(Asp) + 8 tRNA (Glu) + PAS_chr4_0284_peptide | cytoplasm | - | - | -
r_PAS_chr4_0285_peptide_translation | 1258 H2O + 629 ATP + 629 GTP + 6 L-Tyrosyl-tRNA(Tyr) + 28 L-Alanyl-tRNA(Ala) + 10 L-Arginyl-tRNA(Arg) + 14 L-Asparaginyl-tRNA(Asn) + 3 L-Cysteinyl-tRNA(Cys) + 8 L-Glutaminyl-tRNA(Gln) + 23 Glycyl-tRNA(Gly) + 4 L-Histidyl-tRNA(His) + 22 L-Isoleucyl-tRNA(Ile) + 36 L-Leucyl-tRNA(Leu) + 24 L-Lysine-tRNA (Lys) + 7 L-Methionyl-tRNA (Met) + 10 L-Phenylalanyl-tRNA(Phe) + 9 L-Prolyl-tRNA(Pro) + 22 L-Seryl-tRNA(Ser) + 14 L-Threonyl-tRNA(Thr) + 2 L-Tryptophanyl-tRNA(Trp) + 23 L-Valyl-tRNA(Val) + 21 L-Aspartyl-tRNA(Asp) + 28 L-Glutamyl-tRNA(Glu) → 1258 H+ + 1258 Phosphate + 629 ADP + 629 GDP + 6 tRNA(Tyr) + 28 tRNA(Ala) + 10 tRNA(Arg) + 14 tRNA(Asn) + 3 tRNA(Cys) + 8 tRNA(Gln) + 23 tRNA(Gly) + 4 tRNA(His) + 22 tRNA(Ile) + 36 tRNA(Leu) + 24 tRNA(Lys) + 7 tRNA(Met) + 10 tRNA(Phe) + 9 tRNA(Pro) + 22 tRNA(Ser) + 14 tRNA(Thr) + 2 tRNA(Trp) + 23 tRNA(Val) + 21 tRNA(Asp) + 28 tRNA (Glu) + PAS_chr4_0285_peptide | cytoplasm | - | - | -
r_PAS_chr4_0287_peptide_translation | 2374 H2O + 1187 ATP + 1187 GTP + 30 L-Tyrosyl-tRNA(Tyr) + 56 L-Alanyl-tRNA(Ala) + 20 L-Arginyl-tRNA(Arg) + 20 L-Asparaginyl-tRNA(Asn) + 11 L-Cysteinyl-tRNA(Cys) + 11 L-Glutaminyl-tRNA(Gln) + 46 Glycyl-tRNA(Gly) + 10 L-Histidyl-tRNA(His) + 44 L-Isoleucyl-tRNA(Ile) + 61 L-Leucyl-tRNA(Leu) + 31 L-Lysine-tRNA (Lys) + 14 L-Methionyl-tRNA (Met) + 45 L-Phenylalanyl-tRNA(Phe) + 24 L-Prolyl-tRNA(Pro) + 51 L-Seryl-tRNA(Ser) + 25 L-Threonyl-tRNA(Thr) + 9 L-Tryptophanyl-tRNA(Trp) + 46 L-Valyl-tRNA(Val) + 16 L-Aspartyl-tRNA(Asp) + 23 L-Glutamyl-tRNA(Glu) → 2374 H+ + 2374 Phosphate + 1187 ADP + 1187 GDP + 30 tRNA(Tyr) + 56 tRNA(Ala) + 20 tRNA(Arg) + 20 tRNA(Asn) + 11 tRNA(Cys) + 11 tRNA(Gln) + 46 tRNA(Gly) + 10 tRNA(His) + 44 tRNA(Ile) + 61 tRNA(Leu) + 31 tRNA(Lys) + 14 tRNA(Met) + 45 tRNA(Phe) + 24 tRNA(Pro) + 51 tRNA(Ser) + 25 tRNA(Thr) + 9 tRNA(Trp) + 46 tRNA(Val) + 16 tRNA(Asp) + 23 tRNA (Glu) + PAS_chr4_0287_peptide | cytoplasm | - | - | -
r_PAS_chr4_0294_peptide_translation | 1462 H2O + 731 ATP + 731 GTP + 6 L-Tyrosyl-tRNA(Tyr) + 41 L-Alanyl-tRNA(Ala) + 10 L-Arginyl-tRNA(Arg) + 14 L-Asparaginyl-tRNA(Asn) + 3 L-Cysteinyl-tRNA(Cys) + 12 L-Glutaminyl-tRNA(Gln) + 26 Glycyl-tRNA(Gly) + 6 L-Histidyl-tRNA(His) + 20 L-Isoleucyl-tRNA(Ile) + 41 L-Leucyl-tRNA(Leu) + 14 L-Lysine-tRNA (Lys) + 10 L-Methionyl-tRNA (Met) + 16 L-Phenylalanyl-tRNA(Phe) + 22 L-Prolyl-tRNA(Pro) + 34 L-Seryl-tRNA(Ser) + 25 L-Threonyl-tRNA(Thr) + 4 L-Tryptophanyl-tRNA(Trp) + 28 L-Valyl-tRNA(Val) + 19 L-Aspartyl-tRNA(Asp) + 14 L-Glutamyl-tRNA(Glu) → 1462 H+ + 1462 Phosphate + 731 ADP + 731 GDP + 6 tRNA(Tyr) + 41 tRNA(Ala) + 10 tRNA(Arg) + 14 tRNA(Asn) + 3 tRNA(Cys) + 12 tRNA(Gln) + 26 tRNA(Gly) + 6 tRNA(His) + 20 tRNA(Ile) + 41 tRNA(Leu) + 14 tRNA(Lys) + 10 tRNA(Met) + 16 tRNA(Phe) + 22 tRNA(Pro) + 34 tRNA(Ser) + 25 tRNA(Thr) + 4 tRNA(Trp) + 28 tRNA(Val) + 19 tRNA(Asp) + 14 tRNA (Glu) + PAS_chr4_0294_peptide | cytoplasm | - | - | -
r_PAS_chr4_0300_peptide_translation | 1698 H2O + 849 ATP + 849 GTP + 6 L-Tyrosyl-tRNA(Tyr) + 39 L-Alanyl-tRNA(Ala) + 22 L-Arginyl-tRNA(Arg) + 20 L-Asparaginyl-tRNA(Asn) + 2 L-Cysteinyl-tRNA(Cys) + 20 L-Glutaminyl-tRNA(Gln) + 24 Glycyl-tRNA(Gly) + 3 L-Histidyl-tRNA(His) + 25 L-Isoleucyl-tRNA(Ile) + 47 L-Leucyl-tRNA(Leu) + 34 L-Lysine-tRNA (Lys) + 10 L-Methionyl-tRNA (Met) + 13 L-Phenylalanyl-tRNA(Phe) + 17 L-Prolyl-tRNA(Pro) + 21 L-Seryl-tRNA(Ser) + 22 L-Threonyl-tRNA(Thr) + L-Tryptophanyl-tRNA(Trp) + 29 L-Valyl-tRNA(Val) + 36 L-Aspartyl-tRNA(Asp) + 33 L-Glutamyl-tRNA(Glu) → 1698 H+ + 1698 Phosphate + 849 ADP + 849 GDP + 6 tRNA(Tyr) + 39 tRNA(Ala) + 22 tRNA(Arg) + 20 tRNA(Asn) + 2 tRNA(Cys) + 20 tRNA(Gln) + 24 tRNA(Gly) + 3 tRNA(His) + 25 tRNA(Ile) + 47 tRNA(Leu) + 34 tRNA(Lys) + 10 tRNA(Met) + 13 tRNA(Phe) + 17 tRNA(Pro) + 21 tRNA(Ser) + 22 tRNA(Thr) + tRNA(Trp) + 29 tRNA(Val) + 36 tRNA(Asp) + 33 tRNA (Glu) + PAS_chr4_0300_peptide | cytoplasm | - | - | -
r_PAS_chr4_0302_peptide_translation | 5846 H2O + 2923 ATP + 2923 GTP + 36 L-Tyrosyl-tRNA(Tyr) + 96 L-Alanyl-tRNA(Ala) + 77 L-Arginyl-tRNA(Arg) + 75 L-Asparaginyl-tRNA(Asn) + 23 L-Cysteinyl-tRNA(Cys) + 51 L-Glutaminyl-tRNA(Gln) + 102 Glycyl-tRNA(Gly) + 28 L-Histidyl-tRNA(His) + 93 L-Isoleucyl-tRNA(Ile) + 147 L-Leucyl-tRNA(Leu) + 112 L-Lysine-tRNA (Lys) + 34 L-Methionyl-tRNA (Met) + 55 L-Phenylalanyl-tRNA(Phe) + 65 L-Prolyl-tRNA(Pro) + 99 L-Seryl-tRNA(Ser) + 73 L-Threonyl-tRNA(Thr) + 8 L-Tryptophanyl-tRNA(Trp) + 107 L-Valyl-tRNA(Val) + 92 L-Aspartyl-tRNA(Asp) + 88 L-Glutamyl-tRNA(Glu) → 5846 H+ + 5846 Phosphate + 2923 ADP + 2923 GDP + 36 tRNA(Tyr) + 96 tRNA(Ala) + 77 tRNA(Arg) + 75 tRNA(Asn) + 23 tRNA(Cys) + 51 tRNA(Gln) + 102 tRNA(Gly) + 28 tRNA(His) + 93 tRNA(Ile) + 147 tRNA(Leu) + 112 tRNA(Lys) + 34 tRNA(Met) + 55 tRNA(Phe) + 65 tRNA(Pro) + 99 tRNA(Ser) + 73 tRNA(Thr) + 8 tRNA(Trp) + 107 tRNA(Val) + 92 tRNA(Asp) + 88 tRNA (Glu) + PAS_chr4_0302_peptide | cytoplasm | - | - | -
r_PAS_chr4_0311_peptide_translation | 1502 H2O + 751 ATP + 751 GTP + 14 L-Tyrosyl-tRNA(Tyr) + 23 L-Alanyl-tRNA(Ala) + 9 L-Arginyl-tRNA(Arg) + 20 L-Asparaginyl-tRNA(Asn) + 3 L-Cysteinyl-tRNA(Cys) + 21 L-Glutaminyl-tRNA(Gln) + 32 Glycyl-tRNA(Gly) + 5 L-Histidyl-tRNA(His) + 23 L-Isoleucyl-tRNA(Ile) + 40 L-Leucyl-tRNA(Leu) + 31 L-Lysine-tRNA (Lys) + 8 L-Methionyl-tRNA (Met) + 11 L-Phenylalanyl-tRNA(Phe) + 15 L-Prolyl-tRNA(Pro) + 22 L-Seryl-tRNA(Ser) + 28 L-Threonyl-tRNA(Thr) + 5 L-Tryptophanyl-tRNA(Trp) + 26 L-Valyl-tRNA(Val) + 18 L-Aspartyl-tRNA(Asp) + 21 L-Glutamyl-tRNA(Glu) → 1502 H+ + 1502 Phosphate + 751 ADP + 751 GDP + 14 tRNA(Tyr) + 23 tRNA(Ala) + 9 tRNA(Arg) + 20 tRNA(Asn) + 3 tRNA(Cys) + 21 tRNA(Gln) + 32 tRNA(Gly) + 5 tRNA(His) + 23 tRNA(Ile) + 40 tRNA(Leu) + 31 tRNA(Lys) + 8 tRNA(Met) + 11 tRNA(Phe) + 15 tRNA(Pro) + 22 tRNA(Ser) + 28 tRNA(Thr) + 5 tRNA(Trp) + 26 tRNA(Val) + 18 tRNA(Asp) + 21 tRNA (Glu) + PAS_chr4_0311_peptide | cytoplasm | - | - | -
r_PAS_chr4_0314_peptide_translation | 2414 H2O + 1207 ATP + 1207 GTP + 18 L-Tyrosyl-tRNA(Tyr) + 40 L-Alanyl-tRNA(Ala) + 25 L-Arginyl-tRNA(Arg) + 35 L-Asparaginyl-tRNA(Asn) + 10 L-Cysteinyl-tRNA(Cys) + 21 L-Glutaminyl-tRNA(Gln) + 37 Glycyl-tRNA(Gly) + 19 L-Histidyl-tRNA(His) + 43 L-Isoleucyl-tRNA(Ile) + 60 L-Leucyl-tRNA(Leu) + 38 L-Lysine-tRNA (Lys) + 19 L-Methionyl-tRNA (Met) + 27 L-Phenylalanyl-tRNA(Phe) + 28 L-Prolyl-tRNA(Pro) + 37 L-Seryl-tRNA(Ser) + 33 L-Threonyl-tRNA(Thr) + 3 L-Tryptophanyl-tRNA(Trp) + 42 L-Valyl-tRNA(Val) + 31 L-Aspartyl-tRNA(Asp) + 37 L-Glutamyl-tRNA(Glu) → 2414 H+ + 2414 Phosphate + 1207 ADP + 1207 GDP + 18 tRNA(Tyr) + 40 tRNA(Ala) + 25 tRNA(Arg) + 35 tRNA(Asn) + 10 tRNA(Cys) + 21 tRNA(Gln) + 37 tRNA(Gly) + 19 tRNA(His) + 43 tRNA(Ile) + 60 tRNA(Leu) + 38 tRNA(Lys) + 19 tRNA(Met) + 27 tRNA(Phe) + 28 tRNA(Pro) + 37 tRNA(Ser) + 33 tRNA(Thr) + 3 tRNA(Trp) + 42 tRNA(Val) + 31 tRNA(Asp) + 37 tRNA (Glu) + PAS_chr4_0314_peptide | cytoplasm | - | - | -
r_PAS_chr4_0323_peptide_translation | 1826 H2O + 913 ATP + 913 GTP + 11 L-Tyrosyl-tRNA(Tyr) + 20 L-Alanyl-tRNA(Ala) + 29 L-Arginyl-tRNA(Arg) + 20 L-Asparaginyl-tRNA(Asn) + 7 L-Cysteinyl-tRNA(Cys) + 11 L-Glutaminyl-tRNA(Gln) + 16 Glycyl-tRNA(Gly) + 11 L-Histidyl-tRNA(His) + 26 L-Isoleucyl-tRNA(Ile) + 32 L-Leucyl-tRNA(Leu) + 43 L-Lysine-tRNA (Lys) + 13 L-Methionyl-tRNA (Met) + 23 L-Phenylalanyl-tRNA(Phe) + 25 L-Prolyl-tRNA(Pro) + 41 L-Seryl-tRNA(Ser) + 22 L-Threonyl-tRNA(Thr) + 11 L-Tryptophanyl-tRNA(Trp) + 26 L-Valyl-tRNA(Val) + 33 L-Aspartyl-tRNA(Asp) + 36 L-Glutamyl-tRNA(Glu) → 1826 H+ + 1826 Phosphate + 913 ADP + 913 GDP + 11 tRNA(Tyr) + 20 tRNA(Ala) + 29 tRNA(Arg) + 20 tRNA(Asn) + 7 tRNA(Cys) + 11 tRNA(Gln) + 16 tRNA(Gly) + 11 tRNA(His) + 26 tRNA(Ile) + 32 tRNA(Leu) + 43 tRNA(Lys) + 13 tRNA(Met) + 23 tRNA(Phe) + 25 tRNA(Pro) + 41 tRNA(Ser) + 22 tRNA(Thr) + 11 tRNA(Trp) + 26 tRNA(Val) + 33 tRNA(Asp) + 36 tRNA (Glu) + PAS_chr4_0323_peptide | cytoplasm | - | - | -
r_PAS_chr4_0330_peptide_translation | 1774 H2O + 887 ATP + 887 GTP + 21 L-Tyrosyl-tRNA(Tyr) + 46 L-Alanyl-tRNA(Ala) + 13 L-Arginyl-tRNA(Arg) + 18 L-Asparaginyl-tRNA(Asn) + 10 L-Glutaminyl-tRNA(Gln) + 41 Glycyl-tRNA(Gly) + 18 L-Histidyl-tRNA(His) + 24 L-Isoleucyl-tRNA(Ile) + 42 L-Leucyl-tRNA(Leu) + 25 L-Lysine-tRNA (Lys) + 3 L-Methionyl-tRNA (Met) + 24 L-Phenylalanyl-tRNA(Phe) + 23 L-Prolyl-tRNA(Pro) + 30 L-Seryl-tRNA(Ser) + 22 L-Threonyl-tRNA(Thr) + 3 L-Tryptophanyl-tRNA(Trp) + 27 L-Valyl-tRNA(Val) + 22 L-Aspartyl-tRNA(Asp) + 31 L-Glutamyl-tRNA(Glu) → 1774 H+ + 1774 Phosphate + 887 ADP + 887 GDP + 21 tRNA(Tyr) + 46 tRNA(Ala) + 13 tRNA(Arg) + 18 tRNA(Asn) + 10 tRNA(Gln) + 41 tRNA(Gly) + 18 tRNA(His) + 24 tRNA(Ile) + 42 tRNA(Leu) + 25 tRNA(Lys) + 3 tRNA(Met) + 24 tRNA(Phe) + 23 tRNA(Pro) + 30 tRNA(Ser) + 22 tRNA(Thr) + 3 tRNA(Trp) + 27 tRNA(Val) + 22 tRNA(Asp) + 31 tRNA (Glu) + PAS_chr4_0330_peptide | cytoplasm | - | - | -
r_PAS_chr4_0335_peptide_translation | 1746 H2O + 873 ATP + 873 GTP + 15 L-Tyrosyl-tRNA(Tyr) + 24 L-Alanyl-tRNA(Ala) + 14 L-Arginyl-tRNA(Arg) + 28 L-Asparaginyl-tRNA(Asn) + 5 L-Cysteinyl-tRNA(Cys) + 19 L-Glutaminyl-tRNA(Gln) + 26 Glycyl-tRNA(Gly) + 13 L-Histidyl-tRNA(His) + 20 L-Isoleucyl-tRNA(Ile) + 43 L-Leucyl-tRNA(Leu) + 28 L-Lysine-tRNA (Lys) + 11 L-Methionyl-tRNA (Met) + 28 L-Phenylalanyl-tRNA(Phe) + 16 L-Prolyl-tRNA(Pro) + 34 L-Seryl-tRNA(Ser) + 17 L-Threonyl-tRNA(Thr) + 2 L-Tryptophanyl-tRNA(Trp) + 39 L-Valyl-tRNA(Val) + 20 L-Aspartyl-tRNA(Asp) + 34 L-Glutamyl-tRNA(Glu) → 1746 H+ + 1746 Phosphate + 873 ADP + 873 GDP + 15 tRNA(Tyr) + 24 tRNA(Ala) + 14 tRNA(Arg) + 28 tRNA(Asn) + 5 tRNA(Cys) + 19 tRNA(Gln) + 26 tRNA(Gly) + 13 tRNA(His) + 20 tRNA(Ile) + 43 tRNA(Leu) + 28 tRNA(Lys) + 11 tRNA(Met) + 28 tRNA(Phe) + 16 tRNA(Pro) + 34 tRNA(Ser) + 17 tRNA(Thr) + 2 tRNA(Trp) + 39 tRNA(Val) + 20 tRNA(Asp) + 34 tRNA (Glu) + PAS_chr4_0335_peptide | cytoplasm | - | - | -
r_PAS_chr4_0336_peptide_translation | 1426 H2O + 713 ATP + 713 GTP + 10 L-Tyrosyl-tRNA(Tyr) + 30 L-Alanyl-tRNA(Ala) + 11 L-Arginyl-tRNA(Arg) + 19 L-Asparaginyl-tRNA(Asn) + 16 L-Glutaminyl-tRNA(Gln) + 18 Glycyl-tRNA(Gly) + 7 L-Histidyl-tRNA(His) + 18 L-Isoleucyl-tRNA(Ile) + 33 L-Leucyl-tRNA(Leu) + 27 L-Lysine-tRNA (Lys) + 3 L-Methionyl-tRNA (Met) + 22 L-Phenylalanyl-tRNA(Phe) + 18 L-Prolyl-tRNA(Pro) + 25 L-Seryl-tRNA(Ser) + 24 L-Threonyl-tRNA(Thr) + 3 L-Tryptophanyl-tRNA(Trp) + 26 L-Valyl-tRNA(Val) + 21 L-Aspartyl-tRNA(Asp) + 25 L-Glutamyl-tRNA(Glu) → 1426 H+ + 1426 Phosphate + 713 ADP + 713 GDP + 10 tRNA(Tyr) + 30 tRNA(Ala) + 11 tRNA(Arg) + 19 tRNA(Asn) + 16 tRNA(Gln) + 18 tRNA(Gly) + 7 tRNA(His) + 18 tRNA(Ile) + 33 tRNA(Leu) + 27 tRNA(Lys) + 3 tRNA(Met) + 22 tRNA(Phe) + 18 tRNA(Pro) + 25 tRNA(Ser) + 24 tRNA(Thr) + 3 tRNA(Trp) + 26 tRNA(Val) + 21 tRNA(Asp) + 25 tRNA (Glu) + PAS_chr4_0336_peptide | cytoplasm | - | - | -
r_PAS_chr4_0337_peptide_translation | 2306 H2O + 1153 ATP + 1153 GTP + 21 L-Tyrosyl-tRNA(Tyr) + 46 L-Alanyl-tRNA(Ala) + 16 L-Arginyl-tRNA(Arg) + 23 L-Asparaginyl-tRNA(Asn) + 14 L-Cysteinyl-tRNA(Cys) + 16 L-Glutaminyl-tRNA(Gln) + 58 Glycyl-tRNA(Gly) + 17 L-Histidyl-tRNA(His) + 54 L-Isoleucyl-tRNA(Ile) + 52 L-Leucyl-tRNA(Leu) + 31 L-Lysine-tRNA (Lys) + 14 L-Methionyl-tRNA (Met) + 34 L-Phenylalanyl-tRNA(Phe) + 16 L-Prolyl-tRNA(Pro) + 35 L-Seryl-tRNA(Ser) + 38 L-Threonyl-tRNA(Thr) + 10 L-Tryptophanyl-tRNA(Trp) + 30 L-Valyl-tRNA(Val) + 25 L-Aspartyl-tRNA(Asp) + 26 L-Glutamyl-tRNA(Glu) → 2306 H+ + 2306 Phosphate + 1153 ADP + 1153 GDP + 21 tRNA(Tyr) + 46 tRNA(Ala) + 16 tRNA(Arg) + 23 tRNA(Asn) + 14 tRNA(Cys) + 16 tRNA(Gln) + 58 tRNA(Gly) + 17 tRNA(His) + 54 tRNA(Ile) + 52 tRNA(Leu) + 31 tRNA(Lys) + 14 tRNA(Met) + 34 tRNA(Phe) + 16 tRNA(Pro) + 35 tRNA(Ser) + 38 tRNA(Thr) + 10 tRNA(Trp) + 30 tRNA(Val) + 25 tRNA(Asp) + 26 tRNA (Glu) + PAS_chr4_0337_peptide | cytoplasm | - | - | -
r_PAS_chr4_0338_peptide_translation | 1034 H2O + 517 ATP + 517 GTP + 5 L-Tyrosyl-tRNA(Tyr) + 28 L-Alanyl-tRNA(Ala) + 6 L-Arginyl-tRNA(Arg) + 11 L-Asparaginyl-tRNA(Asn) + 2 L-Cysteinyl-tRNA(Cys) + 12 L-Glutaminyl-tRNA(Gln) + 30 Glycyl-tRNA(Gly) + 2 L-Histidyl-tRNA(His) + 14 L-Isoleucyl-tRNA(Ile) + 25 L-Leucyl-tRNA(Leu) + 16 L-Lysine-tRNA (Lys) + 8 L-Methionyl-tRNA (Met) + 11 L-Phenylalanyl-tRNA(Phe) + 10 L-Prolyl-tRNA(Pro) + 13 L-Seryl-tRNA(Ser) + 15 L-Threonyl-tRNA(Thr) + 21 L-Valyl-tRNA(Val) + 10 L-Aspartyl-tRNA(Asp) + 19 L-Glutamyl-tRNA(Glu) → 1034 H+ + 1034 Phosphate + 517 ADP + 517 GDP + 5 tRNA(Tyr) + 28 tRNA(Ala) + 6 tRNA(Arg) + 11 tRNA(Asn) + 2 tRNA(Cys) + 12 tRNA(Gln) + 30 tRNA(Gly) + 2 tRNA(His) + 14 tRNA(Ile) + 25 tRNA(Leu) + 16 tRNA(Lys) + 8 tRNA(Met) + 11 tRNA(Phe) + 10 tRNA(Pro) + 13 tRNA(Ser) + 15 tRNA(Thr) + 21 tRNA(Val) + 10 tRNA(Asp) + 19 tRNA (Glu) + PAS_chr4_0338_peptide | cytoplasm | - | - | -
r_PAS_chr4_0339_peptide_translation | 1294 H2O + 647 ATP + 647 GTP + 16 L-Tyrosyl-tRNA(Tyr) + 16 L-Alanyl-tRNA(Ala) + 12 L-Arginyl-tRNA(Arg) + 12 L-Asparaginyl-tRNA(Asn) + 7 L-Cysteinyl-tRNA(Cys) + 13 L-Glutaminyl-tRNA(Gln) + 20 Glycyl-tRNA(Gly) + 7 L-Histidyl-tRNA(His) + 17 L-Isoleucyl-tRNA(Ile) + 26 L-Leucyl-tRNA(Leu) + 26 L-Lysine-tRNA (Lys) + 9 L-Methionyl-tRNA (Met) + 18 L-Phenylalanyl-tRNA(Phe) + 12 L-Prolyl-tRNA(Pro) + 21 L-Seryl-tRNA(Ser) + 9 L-Threonyl-tRNA(Thr) + 10 L-Tryptophanyl-tRNA(Trp) + 27 L-Valyl-tRNA(Val) + 21 L-Aspartyl-tRNA(Asp) + 24 L-Glutamyl-tRNA(Glu) → 1294 H+ + 1294 Phosphate + 647 ADP + 647 GDP + 16 tRNA(Tyr) + 16 tRNA(Ala) + 12 tRNA(Arg) + 12 tRNA(Asn) + 7 tRNA(Cys) + 13 tRNA(Gln) + 20 tRNA(Gly) + 7 tRNA(His) + 17 tRNA(Ile) + 26 tRNA(Leu) + 26 tRNA(Lys) + 9 tRNA(Met) + 18 tRNA(Phe) + 12 tRNA(Pro) + 21 tRNA(Ser) + 9 tRNA(Thr) + 10 tRNA(Trp) + 27 tRNA(Val) + 21 tRNA(Asp) + 24 tRNA (Glu) + PAS_chr4_0339_peptide | cytoplasm | - | - | -
r_PAS_chr4_0341_peptide_translation | 1238 H2O + 619 ATP + 619 GTP + 9 L-Tyrosyl-tRNA(Tyr) + 28 L-Alanyl-tRNA(Ala) + 4 L-Arginyl-tRNA(Arg) + 17 L-Asparaginyl-tRNA(Asn) + L-Cysteinyl-tRNA(Cys) + 12 L-Glutaminyl-tRNA(Gln) + 31 Glycyl-tRNA(Gly) + 10 L-Histidyl-tRNA(His) + 29 L-Isoleucyl-tRNA(Ile) + 23 L-Leucyl-tRNA(Leu) + 20 L-Lysine-tRNA (Lys) + 3 L-Methionyl-tRNA (Met) + 13 L-Phenylalanyl-tRNA(Phe) + 16 L-Prolyl-tRNA(Pro) + 13 L-Seryl-tRNA(Ser) + 20 L-Threonyl-tRNA(Thr) + 2 L-Tryptophanyl-tRNA(Trp) + 28 L-Valyl-tRNA(Val) + 17 L-Aspartyl-tRNA(Asp) + 13 L-Glutamyl-tRNA(Glu) → 1238 H+ + 1238 Phosphate + 619 ADP + 619 GDP + 9 tRNA(Tyr) + 28 tRNA(Ala) + 4 tRNA(Arg) + 17 tRNA(Asn) + tRNA(Cys) + 12 tRNA(Gln) + 31 tRNA(Gly) + 10 tRNA(His) + 29 tRNA(Ile) + 23 tRNA(Leu) + 20 tRNA(Lys) + 3 tRNA(Met) + 13 tRNA(Phe) + 16 tRNA(Pro) + 13 tRNA(Ser) + 20 tRNA(Thr) + 2 tRNA(Trp) + 28 tRNA(Val) + 17 tRNA(Asp) + 13 tRNA (Glu) + PAS_chr4_0341_peptide | cytoplasm | - | - | -
r_PAS_chr4_0342_peptide_translation | 4070 H2O + 2035 ATP + 2035 GTP + 58 L-Tyrosyl-tRNA(Tyr) + 54 L-Alanyl-tRNA(Ala) + 33 L-Arginyl-tRNA(Arg) + 66 L-Asparaginyl-tRNA(Asn) + 8 L-Cysteinyl-tRNA(Cys) + 39 L-Glutaminyl-tRNA(Gln) + 65 Glycyl-tRNA(Gly) + 20 L-Histidyl-tRNA(His) + 54 L-Isoleucyl-tRNA(Ile) + 84 L-Leucyl-tRNA(Leu) + 43 L-Lysine-tRNA (Lys) + 18 L-Methionyl-tRNA (Met) + 54 L-Phenylalanyl-tRNA(Phe) + 36 L-Prolyl-tRNA(Pro) + 100 L-Seryl-tRNA(Ser) + 78 L-Threonyl-tRNA(Thr) + 13 L-Tryptophanyl-tRNA(Trp) + 72 L-Valyl-tRNA(Val) + 71 L-Aspartyl-tRNA(Asp) + 51 L-Glutamyl-tRNA(Glu) → 4070 H+ + 4070 Phosphate + 2035 ADP + 2035 GDP + 58 tRNA(Tyr) + 54 tRNA(Ala) + 33 tRNA(Arg) + 66 tRNA(Asn) + 8 tRNA(Cys) + 39 tRNA(Gln) + 65 tRNA(Gly) + 20 tRNA(His) + 54 tRNA(Ile) + 84 tRNA(Leu) + 43 tRNA(Lys) + 18 tRNA(Met) + 54 tRNA(Phe) + 36 tRNA(Pro) + 100 tRNA(Ser) + 78 tRNA(Thr) + 13 tRNA(Trp) + 72 tRNA(Val) + 71 tRNA(Asp) + 51 tRNA (Glu) + PAS_chr4_0342_peptide | cytoplasm | - | - | -
r_PAS_chr4_0343_peptide_translation | 1058 H2O + 529 ATP + 529 GTP + 5 L-Tyrosyl-tRNA(Tyr) + 14 L-Alanyl-tRNA(Ala) + 9 L-Arginyl-tRNA(Arg) + 9 L-Asparaginyl-tRNA(Asn) + 5 L-Cysteinyl-tRNA(Cys) + 19 L-Glutaminyl-tRNA(Gln) + 24 Glycyl-tRNA(Gly) + 7 L-Histidyl-tRNA(His) + 14 L-Isoleucyl-tRNA(Ile) + 26 L-Leucyl-tRNA(Leu) + 16 L-Lysine-tRNA (Lys) + 3 L-Methionyl-tRNA (Met) + 10 L-Phenylalanyl-tRNA(Phe) + 4 L-Prolyl-tRNA(Pro) + 22 L-Seryl-tRNA(Ser) + 12 L-Threonyl-tRNA(Thr) + 7 L-Tryptophanyl-tRNA(Trp) + 23 L-Valyl-tRNA(Val) + 18 L-Aspartyl-tRNA(Asp) + 17 L-Glutamyl-tRNA(Glu) → 1058 H+ + 1058 Phosphate + 529 ADP + 529 GDP + 5 tRNA(Tyr) + 14 tRNA(Ala) + 9 tRNA(Arg) + 9 tRNA(Asn) + 5 tRNA(Cys) + 19 tRNA(Gln) + 24 tRNA(Gly) + 7 tRNA(His) + 14 tRNA(Ile) + 26 tRNA(Leu) + 16 tRNA(Lys) + 3 tRNA(Met) + 10 tRNA(Phe) + 4 tRNA(Pro) + 22 tRNA(Ser) + 12 tRNA(Thr) + 7 tRNA(Trp) + 23 tRNA(Val) + 18 tRNA(Asp) + 17 tRNA (Glu) + PAS_chr4_0343_peptide | cytoplasm | - | - | -
r_PAS_chr4_0344_peptide_translation | 1222 H2O + 611 ATP + 611 GTP + 15 L-Tyrosyl-tRNA(Tyr) + 21 L-Alanyl-tRNA(Ala) + 13 L-Arginyl-tRNA(Arg) + 18 L-Asparaginyl-tRNA(Asn) + 7 L-Cysteinyl-tRNA(Cys) + 6 L-Glutaminyl-tRNA(Gln) + 19 Glycyl-tRNA(Gly) + 6 L-Histidyl-tRNA(His) + 13 L-Isoleucyl-tRNA(Ile) + 26 L-Leucyl-tRNA(Leu) + 21 L-Lysine-tRNA (Lys) + 7 L-Methionyl-tRNA (Met) + 8 L-Phenylalanyl-tRNA(Phe) + 14 L-Prolyl-tRNA(Pro) + 21 L-Seryl-tRNA(Ser) + 18 L-Threonyl-tRNA(Thr) + 4 L-Tryptophanyl-tRNA(Trp) + 20 L-Valyl-tRNA(Val) + 19 L-Aspartyl-tRNA(Asp) + 29 L-Glutamyl-tRNA(Glu) → 1222 H+ + 1222 Phosphate + 611 ADP + 611 GDP + 15 tRNA(Tyr) + 21 tRNA(Ala) + 13 tRNA(Arg) + 18 tRNA(Asn) + 7 tRNA(Cys) + 6 tRNA(Gln) + 19 tRNA(Gly) + 6 tRNA(His) + 13 tRNA(Ile) + 26 tRNA(Leu) + 21 tRNA(Lys) + 7 tRNA(Met) + 8 tRNA(Phe) + 14 tRNA(Pro) + 21 tRNA(Ser) + 18 tRNA(Thr) + 4 tRNA(Trp) + 20 tRNA(Val) + 19 tRNA(Asp) + 29 tRNA (Glu) + PAS_chr4_0344_peptide | cytoplasm | - | - | -
r_PAS_chr4_0347_peptide_translation | 1658 H2O + 829 ATP + 829 GTP + 18 L-Tyrosyl-tRNA(Tyr) + 25 L-Alanyl-tRNA(Ala) + 13 L-Arginyl-tRNA(Arg) + 18 L-Asparaginyl-tRNA(Asn) + L-Cysteinyl-tRNA(Cys) + 27 L-Glutaminyl-tRNA(Gln) + 23 Glycyl-tRNA(Gly) + 4 L-Histidyl-tRNA(His) + 32 L-Isoleucyl-tRNA(Ile) + 59 L-Leucyl-tRNA(Leu) + 38 L-Lysine-tRNA (Lys) + 5 L-Methionyl-tRNA (Met) + 20 L-Phenylalanyl-tRNA(Phe) + 8 L-Prolyl-tRNA(Pro) + 38 L-Seryl-tRNA(Ser) + 24 L-Threonyl-tRNA(Thr) + 4 L-Tryptophanyl-tRNA(Trp) + 19 L-Valyl-tRNA(Val) + 14 L-Aspartyl-tRNA(Asp) + 24 L-Glutamyl-tRNA(Glu) → 1658 H+ + 1658 Phosphate + 829 ADP + 829 GDP + 18 tRNA(Tyr) + 25 tRNA(Ala) + 13 tRNA(Arg) + 18 tRNA(Asn) + tRNA(Cys) + 27 tRNA(Gln) + 23 tRNA(Gly) + 4 tRNA(His) + 32 tRNA(Ile) + 59 tRNA(Leu) + 38 tRNA(Lys) + 5 tRNA(Met) + 20 tRNA(Phe) + 8 tRNA(Pro) + 38 tRNA(Ser) + 24 tRNA(Thr) + 4 tRNA(Trp) + 19 tRNA(Val) + 14 tRNA(Asp) + 24 tRNA (Glu) + PAS_chr4_0347_peptide | cytoplasm | - | - | -
r_PAS_chr4_0352_peptide_translation | 2970 H2O + 1485 ATP + 1485 GTP + 29 L-Tyrosyl-tRNA(Tyr) + 42 L-Alanyl-tRNA(Ala) + 30 L-Arginyl-tRNA(Arg) + 38 L-Asparaginyl-tRNA(Asn) + 12 L-Cysteinyl-tRNA(Cys) + 20 L-Glutaminyl-tRNA(Gln) + 47 Glycyl-tRNA(Gly) + 17 L-Histidyl-tRNA(His) + 52 L-Isoleucyl-tRNA(Ile) + 85 L-Leucyl-tRNA(Leu) + 52 L-Lysine-tRNA (Lys) + 8 L-Methionyl-tRNA (Met) + 36 L-Phenylalanyl-tRNA(Phe) + 36 L-Prolyl-tRNA(Pro) + 68 L-Seryl-tRNA(Ser) + 46 L-Threonyl-tRNA(Thr) + 2 L-Tryptophanyl-tRNA(Trp) + 36 L-Valyl-tRNA(Val) + 43 L-Aspartyl-tRNA(Asp) + 43 L-Glutamyl-tRNA(Glu) → 2970 H+ + 2970 Phosphate + 1485 ADP + 1485 GDP + 29 tRNA(Tyr) + 42 tRNA(Ala) + 30 tRNA(Arg) + 38 tRNA(Asn) + 12 tRNA(Cys) + 20 tRNA(Gln) + 47 tRNA(Gly) + 17 tRNA(His) + 52 tRNA(Ile) + 85 tRNA(Leu) + 52 tRNA(Lys) + 8 tRNA(Met) + 36 tRNA(Phe) + 36 tRNA(Pro) + 68 tRNA(Ser) + 46 tRNA(Thr) + 2 tRNA(Trp) + 36 tRNA(Val) + 43 tRNA(Asp) + 43 tRNA (Glu) + PAS_chr4_0352_peptide | cytoplasm | - | - | -
r_PAS_chr4_0355_peptide_translation | 742 H2O + 371 ATP + 371 GTP + 4 L-Tyrosyl-tRNA(Tyr) + 11 L-Alanyl-tRNA(Ala) + 6 L-Arginyl-tRNA(Arg) + 14 L-Asparaginyl-tRNA(Asn) + 8 L-Cysteinyl-tRNA(Cys) + 7 L-Glutaminyl-tRNA(Gln) + 7 Glycyl-tRNA(Gly) + 6 L-Histidyl-tRNA(His) + 7 L-Isoleucyl-tRNA(Ile) + 18 L-Leucyl-tRNA(Leu) + 18 L-Lysine-tRNA (Lys) + 4 L-Methionyl-tRNA (Met) + 8 L-Phenylalanyl-tRNA(Phe) + 8 L-Prolyl-tRNA(Pro) + 14 L-Seryl-tRNA(Ser) + 7 L-Threonyl-tRNA(Thr) + L-Tryptophanyl-tRNA(Trp) + 11 L-Valyl-tRNA(Val) + 13 L-Aspartyl-tRNA(Asp) + 13 L-Glutamyl-tRNA(Glu) → 742 H+ + 742 Phosphate + 371 ADP + 371 GDP + 4 tRNA(Tyr) + 11 tRNA(Ala) + 6 tRNA(Arg) + 14 tRNA(Asn) + 8 tRNA(Cys) + 7 tRNA(Gln) + 7 tRNA(Gly) + 6 tRNA(His) + 7 tRNA(Ile) + 18 tRNA(Leu) + 18 tRNA(Lys) + 4 tRNA(Met) + 8 tRNA(Phe) + 8 tRNA(Pro) + 14 tRNA(Ser) + 7 tRNA(Thr) + tRNA(Trp) + 11 tRNA(Val) + 13 tRNA(Asp) + 13 tRNA (Glu) + PAS_chr4_0355_peptide | cytoplasm | - | - | -
r_PAS_chr4_0356_peptide_translation | 6570 H2O + 3285 ATP + 3285 GTP + 41 L-Tyrosyl-tRNA(Tyr) + 60 L-Alanyl-tRNA(Ala) + 81 L-Arginyl-tRNA(Arg) + 118 L-Asparaginyl-tRNA(Asn) + 20 L-Cysteinyl-tRNA(Cys) + 51 L-Glutaminyl-tRNA(Gln) + 87 Glycyl-tRNA(Gly) + 50 L-Histidyl-tRNA(His) + 110 L-Isoleucyl-tRNA(Ile) + 196 L-Leucyl-tRNA(Leu) + 103 L-Lysine-tRNA (Lys) + 28 L-Methionyl-tRNA (Met) + 55 L-Phenylalanyl-tRNA(Phe) + 67 L-Prolyl-tRNA(Pro) + 147 L-Seryl-tRNA(Ser) + 121 L-Threonyl-tRNA(Thr) + 18 L-Tryptophanyl-tRNA(Trp) + 86 L-Valyl-tRNA(Val) + 104 L-Aspartyl-tRNA(Asp) + 99 L-Glutamyl-tRNA(Glu) → 6570 H+ + 6570 Phosphate + 3285 ADP + 3285 GDP + 41 tRNA(Tyr) + 60 tRNA(Ala) + 81 tRNA(Arg) + 118 tRNA(Asn) + 20 tRNA(Cys) + 51 tRNA(Gln) + 87 tRNA(Gly) + 50 tRNA(His) + 110 tRNA(Ile) + 196 tRNA(Leu) + 103 tRNA(Lys) + 28 tRNA(Met) + 55 tRNA(Phe) + 67 tRNA(Pro) + 147 tRNA(Ser) + 121 tRNA(Thr) + 18 tRNA(Trp) + 86 tRNA(Val) + 104 tRNA(Asp) + 99 tRNA (Glu) + PAS_chr4_0356_peptide | cytoplasm | - | - | -
r_PAS_chr4_0368_peptide_translation | 1350 H2O + 675 ATP + 675 GTP + 11 L-Tyrosyl-tRNA(Tyr) + 31 L-Alanyl-tRNA(Ala) + 12 L-Arginyl-tRNA(Arg) + 12 L-Asparaginyl-tRNA(Asn) + 10 L-Glutaminyl-tRNA(Gln) + 21 Glycyl-tRNA(Gly) + 5 L-Histidyl-tRNA(His) + 18 L-Isoleucyl-tRNA(Ile) + 39 L-Leucyl-tRNA(Leu) + 23 L-Lysine-tRNA (Lys) + 6 L-Methionyl-tRNA (Met) + 11 L-Phenylalanyl-tRNA(Phe) + 11 L-Prolyl-tRNA(Pro) + 35 L-Seryl-tRNA(Ser) + 28 L-Threonyl-tRNA(Thr) + 5 L-Tryptophanyl-tRNA(Trp) + 35 L-Valyl-tRNA(Val) + 8 L-Aspartyl-tRNA(Asp) + 16 L-Glutamyl-tRNA(Glu) → 1350 H+ + 1350 Phosphate + 675 ADP + 675 GDP + 11 tRNA(Tyr) + 31 tRNA(Ala) + 12 tRNA(Arg) + 12 tRNA(Asn) + 10 tRNA(Gln) + 21 tRNA(Gly) + 5 tRNA(His) + 18 tRNA(Ile) + 39 tRNA(Leu) + 23 tRNA(Lys) + 6 tRNA(Met) + 11 tRNA(Phe) + 11 tRNA(Pro) + 35 tRNA(Ser) + 28 tRNA(Thr) + 5 tRNA(Trp) + 35 tRNA(Val) + 8 tRNA(Asp) + 16 tRNA (Glu) + PAS_chr4_0368_peptide | cytoplasm | - | - | -
r_PAS_chr4_0369_peptide_translation | 4246 H2O + 2123 ATP + 2123 GTP + 41 L-Tyrosyl-tRNA(Tyr) + 100 L-Alanyl-tRNA(Ala) + 49 L-Arginyl-tRNA(Arg) + 32 L-Asparaginyl-tRNA(Asn) + 4 L-Cysteinyl-tRNA(Cys) + 30 L-Glutaminyl-tRNA(Gln) + 60 Glycyl-tRNA(Gly) + 16 L-Histidyl-tRNA(His) + 63 L-Isoleucyl-tRNA(Ile) + 111 L-Leucyl-tRNA(Leu) + 54 L-Lysine-tRNA (Lys) + 9 L-Methionyl-tRNA (Met) + 45 L-Phenylalanyl-tRNA(Phe) + 63 L-Prolyl-tRNA(Pro) + 106 L-Seryl-tRNA(Ser) + 51 L-Threonyl-tRNA(Thr) + 12 L-Tryptophanyl-tRNA(Trp) + 77 L-Valyl-tRNA(Val) + 55 L-Aspartyl-tRNA(Asp) + 83 L-Glutamyl-tRNA(Glu) → 4246 H+ + 4246 Phosphate + 2123 ADP + 2123 GDP + 41 tRNA(Tyr) + 100 tRNA(Ala) + 49 tRNA(Arg) + 32 tRNA(Asn) + 4 tRNA(Cys) + 30 tRNA(Gln) + 60 tRNA(Gly) + 16 tRNA(His) + 63 tRNA(Ile) + 111 tRNA(Leu) + 54 tRNA(Lys) + 9 tRNA(Met) + 45 tRNA(Phe) + 63 tRNA(Pro) + 106 tRNA(Ser) + 51 tRNA(Thr) + 12 tRNA(Trp) + 77 tRNA(Val) + 55 tRNA(Asp) + 83 tRNA (Glu) + PAS_chr4_0369_peptide | cytoplasm | - | - | -
r_PAS_chr4_0387_peptide_translation | 1670 H2O + 835 ATP + 835 GTP + 8 L-Tyrosyl-tRNA(Tyr) + 29 L-Alanyl-tRNA(Ala) + 31 L-Arginyl-tRNA(Arg) + 14 L-Asparaginyl-tRNA(Asn) + 2 L-Cysteinyl-tRNA(Cys) + 15 L-Glutaminyl-tRNA(Gln) + 32 Glycyl-tRNA(Gly) + 4 L-Histidyl-tRNA(His) + 29 L-Isoleucyl-tRNA(Ile) + 44 L-Leucyl-tRNA(Leu) + 29 L-Lysine-tRNA (Lys) + 12 L-Methionyl-tRNA (Met) + 18 L-Phenylalanyl-tRNA(Phe) + 18 L-Prolyl-tRNA(Pro) + 16 L-Seryl-tRNA(Ser) + 21 L-Threonyl-tRNA(Thr) + L-Tryptophanyl-tRNA(Trp) + 26 L-Valyl-tRNA(Val) + 25 L-Aspartyl-tRNA(Asp) + 43 L-Glutamyl-tRNA(Glu) → 1670 H+ + 1670 Phosphate + 835 ADP + 835 GDP + 8 tRNA(Tyr) + 29 tRNA(Ala) + 31 tRNA(Arg) + 14 tRNA(Asn) + 2 tRNA(Cys) + 15 tRNA(Gln) + 32 tRNA(Gly) + 4 tRNA(His) + 29 tRNA(Ile) + 44 tRNA(Leu) + 29 tRNA(Lys) + 12 tRNA(Met) + 18 tRNA(Phe) + 18 tRNA(Pro) + 16 tRNA(Ser) + 21 tRNA(Thr) + tRNA(Trp) + 26 tRNA(Val) + 25 tRNA(Asp) + 43 tRNA (Glu) + PAS_chr4_0387_peptide | cytoplasm | - | - | -
r_PAS_chr4_0393_peptide_translation | 4394 H2O + 2197 ATP + 2197 GTP + 50 L-Tyrosyl-tRNA(Tyr) + 79 L-Alanyl-tRNA(Ala) + 50 L-Arginyl-tRNA(Arg) + 40 L-Asparaginyl-tRNA(Asn) + 14 L-Cysteinyl-tRNA(Cys) + 42 L-Glutaminyl-tRNA(Gln) + 63 Glycyl-tRNA(Gly) + 18 L-Histidyl-tRNA(His) + 65 L-Isoleucyl-tRNA(Ile) + 83 L-Leucyl-tRNA(Leu) + 92 L-Lysine-tRNA (Lys) + 24 L-Methionyl-tRNA (Met) + 63 L-Phenylalanyl-tRNA(Phe) + 52 L-Prolyl-tRNA(Pro) + 66 L-Seryl-tRNA(Ser) + 56 L-Threonyl-tRNA(Thr) + 13 L-Tryptophanyl-tRNA(Trp) + 64 L-Valyl-tRNA(Val) + 62 L-Aspartyl-tRNA(Asp) + 102 L-Glutamyl-tRNA(Glu) → 4394 H+ + 4394 Phosphate + 2197 ADP + 2197 GDP + 50 tRNA(Tyr) + 79 tRNA(Ala) + 50 tRNA(Arg) + 40 tRNA(Asn) + 14 tRNA(Cys) + 42 tRNA(Gln) + 63 tRNA(Gly) + 18 tRNA(His) + 65 tRNA(Ile) + 83 tRNA(Leu) + 92 tRNA(Lys) + 24 tRNA(Met) + 63 tRNA(Phe) + 52 tRNA(Pro) + 66 tRNA(Ser) + 56 tRNA(Thr) + 13 tRNA(Trp) + 64 tRNA(Val) + 62 tRNA(Asp) + 102 tRNA (Glu) + PAS_chr4_0393_peptide | cytoplasm | - | - | -
r_PAS_chr4_0398_peptide_translation | 1102 H2O + 551 ATP + 551 GTP + 8 L-Tyrosyl-tRNA(Tyr) + 30 L-Alanyl-tRNA(Ala) + 9 L-Arginyl-tRNA(Arg) + 6 L-Asparaginyl-tRNA(Asn) + 9 L-Cysteinyl-tRNA(Cys) + 8 L-Glutaminyl-tRNA(Gln) + 27 Glycyl-tRNA(Gly) + 3 L-Histidyl-tRNA(His) + 19 L-Isoleucyl-tRNA(Ile) + 26 L-Leucyl-tRNA(Leu) + 17 L-Lysine-tRNA (Lys) + 13 L-Methionyl-tRNA (Met) + 5 L-Phenylalanyl-tRNA(Phe) + 10 L-Prolyl-tRNA(Pro) + 23 L-Seryl-tRNA(Ser) + 17 L-Threonyl-tRNA(Thr) + L-Tryptophanyl-tRNA(Trp) + 17 L-Valyl-tRNA(Val) + 7 L-Aspartyl-tRNA(Asp) + 20 L-Glutamyl-tRNA(Glu) → 1102 H+ + 1102 Phosphate + 551 ADP + 551 GDP + 8 tRNA(Tyr) + 30 tRNA(Ala) + 9 tRNA(Arg) + 6 tRNA(Asn) + 9 tRNA(Cys) + 8 tRNA(Gln) + 27 tRNA(Gly) + 3 tRNA(His) + 19 tRNA(Ile) + 26 tRNA(Leu) + 17 tRNA(Lys) + 13 tRNA(Met) + 5 tRNA(Phe) + 10 tRNA(Pro) + 23 tRNA(Ser) + 17 tRNA(Thr) + tRNA(Trp) + 17 tRNA(Val) + 7 tRNA(Asp) + 20 tRNA (Glu) + PAS_chr4_0398_peptide | cytoplasm | - | - | -
r_PAS_chr4_0401_peptide_translation | 1898 H2O + 949 ATP + 949 GTP + 27 L-Tyrosyl-tRNA(Tyr) + 21 L-Alanyl-tRNA(Ala) + 16 L-Arginyl-tRNA(Arg) + 19 L-Asparaginyl-tRNA(Asn) + 14 L-Cysteinyl-tRNA(Cys) + 16 L-Glutaminyl-tRNA(Gln) + 30 Glycyl-tRNA(Gly) + 10 L-Histidyl-tRNA(His) + 23 L-Isoleucyl-tRNA(Ile) + 58 L-Leucyl-tRNA(Leu) + 40 L-Lysine-tRNA (Lys) + 10 L-Methionyl-tRNA (Met) + 24 L-Phenylalanyl-tRNA(Phe) + 18 L-Prolyl-tRNA(Pro) + 42 L-Seryl-tRNA(Ser) + 20 L-Threonyl-tRNA(Thr) + 6 L-Tryptophanyl-tRNA(Trp) + 19 L-Valyl-tRNA(Val) + 32 L-Aspartyl-tRNA(Asp) + 29 L-Glutamyl-tRNA(Glu) → 1898 H+ + 1898 Phosphate + 949 ADP + 949 GDP + 27 tRNA(Tyr) + 21 tRNA(Ala) + 16 tRNA(Arg) + 19 tRNA(Asn) + 14 tRNA(Cys) + 16 tRNA(Gln) + 30 tRNA(Gly) + 10 tRNA(His) + 23 tRNA(Ile) + 58 tRNA(Leu) + 40 tRNA(Lys) + 10 tRNA(Met) + 24 tRNA(Phe) + 18 tRNA(Pro) + 42 tRNA(Ser) + 20 tRNA(Thr) + 6 tRNA(Trp) + 19 tRNA(Val) + 32 tRNA(Asp) + 29 tRNA (Glu) + PAS_chr4_0401_peptide | cytoplasm | - | - | -
r_PAS_chr4_0405_peptide_translation | 1382 H2O + 691 ATP + 691 GTP + 9 L-Tyrosyl-tRNA(Tyr) + 11 L-Alanyl-tRNA(Ala) + 10 L-Arginyl-tRNA(Arg) + 21 L-Asparaginyl-tRNA(Asn) + 5 L-Cysteinyl-tRNA(Cys) + 17 L-Glutaminyl-tRNA(Gln) + 23 Glycyl-tRNA(Gly) + 7 L-Histidyl-tRNA(His) + 21 L-Isoleucyl-tRNA(Ile) + 39 L-Leucyl-tRNA(Leu) + 23 L-Lysine-tRNA (Lys) + 13 L-Methionyl-tRNA (Met) + 16 L-Phenylalanyl-tRNA(Phe) + 13 L-Prolyl-tRNA(Pro) + 29 L-Seryl-tRNA(Ser) + 18 L-Threonyl-tRNA(Thr) + 2 L-Tryptophanyl-tRNA(Trp) + 18 L-Valyl-tRNA(Val) + 21 L-Aspartyl-tRNA(Asp) + 29 L-Glutamyl-tRNA(Glu) → 1382 H+ + 1382 Phosphate + 691 ADP + 691 GDP + 9 tRNA(Tyr) + 11 tRNA(Ala) + 10 tRNA(Arg) + 21 tRNA(Asn) + 5 tRNA(Cys) + 17 tRNA(Gln) + 23 tRNA(Gly) + 7 tRNA(His) + 21 tRNA(Ile) + 39 tRNA(Leu) + 23 tRNA(Lys) + 13 tRNA(Met) + 16 tRNA(Phe) + 13 tRNA(Pro) + 29 tRNA(Ser) + 18 tRNA(Thr) + 2 tRNA(Trp) + 18 tRNA(Val) + 21 tRNA(Asp) + 29 tRNA (Glu) + PAS_chr4_0405_peptide | cytoplasm | - | - | -